One subsystem of AGORA2 Lactobacillus curvatus JCM 1096 DSM 20019, a genome-scale metabolic model of Lactobacillus curvatus JCM 1096 DSM 20019, version 2.01: 5 reactions and 4 genes.
Reactions are grouped by the subsystem they have in other AGORA2 strains.

1. Dimethylallyltranstransferase, EC 2.5.1.1
   Dimethylallyl diphosphate + Isopentenyl diphosphate -> Geranyl diphosphate + Diphosphate  (cytoplasm)
   Genes: FC08_RS00380 and unknown genes

2. Geranyltranstransferase, EC 2.5.1.10
   Geranyl diphosphate + Isopentenyl diphosphate -> Farnesyl diphosphate + Diphosphate  (cytoplasm)
   Genes: unknown genes and FC08_RS00380

3. Farnesyltranstransferase, EC 2.5.1.29
   Farnesyl diphosphate + Isopentenyl diphosphate -> 2-trans,6-trans,10-trans-geranylgeranyl diphosphate(3-) + Diphosphate  (cytoplasm)
   Genes: FC08_RS08810 or FC08_RS08805

4. Farnesyltranstransferase (Trans, Trans, Cis-Geranylgeranyl Diphosphate-Generating), EC 2.5.1.-
   Farnesyl diphosphate + Isopentenyl diphosphate -> Diphosphate + trans,trans,cis-Geranylgeranyl diphosphate  (cytoplasm)
   Genes: FC08_RS05160

5. (R)-Mevalonate:NADP+ Oxidoreductase (Coa Acylating), EC 1.1.1.34
   CoA + (R)-mevalonate + 2 NADP+ <-> 2 H+ + Hydroxymethylglutaryl-CoA + 2 NADPH  (cytoplasm)

Subsystem: Cholesterol metabolism